OptFlux repository model recon2: Alanine and aspartate metabolism
Organism: an organism that the file does not name
3 reactions.

1. RE2642 (RE2642C), EC 3.5.1.14
   N-acetyl-L-alanine + H2O <=> L-alanine + acetate  (cytoplasm)

2. RE1473 (RE1473C)
   L-alanine + Reduced glutathione <=> gama-L-glutamyl-L-alanine + L-cysteinylglycine  (cytoplasm)

3. aspartate N-acetyltransferase, mitochondrial (ASPNATm), EC 2.3.1.17
   Acetyl-CoA + L-aspartate(1-) => CoA + N-acetyl-L-aspartate(2-) + H+  (mitochondrion)